Vitamin B6 metabolism in Gardnerella vaginalis
Subsystem of 2702.98 (emmamglass/Gardnerella_Pangenome), a genome-scale metabolic model of Gardnerella vaginalis. It holds 4 reactions and 4 genes.
The model file names no subsystems; reactions are grouped by the subsystem or pathway that their identifiers have in BiGG, VMH, KEGG or MetaCyc, so a group may be only a fragment of its pathway.
Identifiers like gvg:HMPREF0421_20336 are KEGG genes, often of other species, which seem to stand in for this genome's matching genes.

1. PYRIDOXINE-4-DEHYDROGENASE-RXN, EC 1.1.1.65
   Pyridoxol + NADP <-> Pyridoxal + NADPH + H+  (cytosol)
   Genes: gvg:HMPREF0421_20336

2. ATP:pyridoxal 5'-phosphotransferase, EC 2.7.1.35
   ATP + Pyridoxal <-> ADP + Pyridoxal phosphate + H+  (cytosol)

3. R07456
   Pyridoxal phosphate + L-Glutamate -> L-Glutamine + Glyceraldehyde3-phosphate + D-Ribulose5-phosphate  (cytosol)
   Genes: gvg:HMPREF0421_20919 or gvh:HMPREF9231_0651

4. O-Phospho-4-hydroxy-L-threonine phospho-lyase (adding water), EC 4.2.3.1
   4-(Phosphonooxy)-threonine + H2O -> 4-Hydroxy-L-threonine + Phosphate  (cytosol)
   Genes: gvh:HMPREF9231_0704